AGORA2 Streptococcus agalactiae GB00893, a genome-scale metabolic model of Streptococcus agalactiae GB00893: subsystems with one or two reactions

Chlorocyclohexane and chlorobenzene degradation
- 2-Chloro-cis,cis-muconate + H+ ⇌ Hydrochloric Acid + trans-4-Carboxymethylenebut-2-en-4-olide in the cytosol. 2-chloro-2,5-dihydro-5-oxofuran-2-acetate lyase (decyclizing), encoded by WP_000002937.1.
- 2-Chloro-2,5-dihydro-5-oxofuran-2-acetate ⇌ 3-Chloro-cis,cis-muconate + H+ in the cytosol. (2R)-2-chloro-2,5-dihydro-5-oxofuran-2-acetate lyase (ring-opening), encoded by WP_000002937.1.

Benzoate degradation
- 2-Hydroxymuconate ⇌ 4-Oxalocrotonate in the cytosol. 4-oxalocrotonate tautomerase (EC 5.3.2.6), encoded by SAG0348_RS111695.
- 2-Carboxy-2,5-dihydro-5-oxofuran-2-acetate + H+ → 5-Oxo-4,5-dihydrofuran-2-acetate + CO2 in the cytosol. 4-carboxymuconolactone decarboxylase (EC 4.1.1.44), encoded by SAG0348_RS117435 or QOR44_RS02390 [WP_000660666.1].

Zeatin biosynthesis
- ATP + Dimethylallyl diphosphate + H+ ⇌ Isopentenyladenosine-5-triphosphate + Diphosphate in the cytosol. 2-Isopentenyl-diphosphate:ATP delta2-isopentenyltransferase, encoded by folP [WP_000690157.1] or SAG0348_RS111520.
- ADP + Dimethylallyl diphosphate + H+ ⇌ Isopnetenyladenosine-5-diphosphate + Diphosphate in the cytosol. 2-Isopentenyl-diphosphate:ADP delta2-isopentenyltransferase, encoded by SAG0348_RS111520 or folP [WP_000690157.1].

Toluene degradation
- (Hydroxymethylphenyl)succinyl-CoA + NAD+ ⇌ Benzoylsuccinyl-CoA + H+ + NADH in the cytosol. (3S)-3-Hydroxyacyl-CoA:NAD+ oxidoreductase, encoded by SAG0348_RS113590.
- 4-Methylmuconolactone ⇌ 3-Methylmuconolactone in the cytosol. 4-Carboxymethyl-4-methylbut-2-en-1,4-olide methylmutase, encoded by WP_001182531.1.

Carbon fixation pathways in prokaryotes
- 3-hydroxypropanoyl-CoA(4-) ⇌ H2O + acryloyl-CoA(4-) in the cytosol. 3-Hydroxypropionyl-CoA hydro-lyase, encoded by WP_000667365.1.

N-glycan degradation
- CMP-N-acetyl-beta-neuraminate(2-) + alpha-N-acetylneuraminosyl-(2->3)-beta-D-galactosyl-(1->4)-beta-D-glucosylceramide(1-) ⇌ CMP + GD3 + H+ in the cytosol. CMP-N-acetylneuraminate:alpha-N-acetylneuraminyl-2,3-beta-D-galactoside alpha-2,8-N-acetylneuraminyltransferase, encoded by SAG0348_RS114295.
- alpha-N-Acetylneuraminyl-2,3-beta-D-galactosyl-R + CMP-N-acetyl-beta-neuraminate(2-) ⇌ alpha-N-Acetylneuraminyl-2,8-alpha-N-acetylneuraminyl-2,3-beta-D- galactosyl-R + CMP + H+ in the cytosol. CMP-N-acetylneuraminate:alpha-N-acetylneuraminyl-2,3-beta-D-galactoside alpha-2,8-N-acetylneuraminyltransferase, encoded by SAG0348_RS114295.

Ascorbate and aldarate metabolism
- L-ascorbate-6-phosphate + H2O → 3-keto-L-gulonate-6-phosphate + H+ in the cytosol. L-ascorbate 6-phosphate lactonase (EC 3.1.1.-), encoded by SAG0348_RS112920.
- D-Galactarate → 5-Dehydro-4-deoxy-D-glucarate + H2O in the cytosol. galactarate dehydratase (EC 4.2.1.42), encoded by SAG0348_RS117825 or WP_000134281.1 or SAG0348_RS117340.

Biotin metabolism
- Holocarboxylase (biotin covalent bound to Lys residue of apoC) + ATP + Bicarbonate → ADP + Carboxybiotin-carboxyl-carrier protein + H+ + phosphate in the cytosol. biotin-carboxyl-carrier-protein:carbon-dioxide ligase (ADP-forming), encoded by (SAG0348_RS119815 and SAG0348_RS119805 and SAG0348_RS116430 and unknown gene) or WP_001084008.1.
- S-Adenosyl-L-methionine + Dethiobiotin + Sulfur → Biotin + 5-Deoxyadenosine + H+ + L-methionine in the cytosol. Biotin synthase (EC 2.8.1.6), encoded by 1154939.3.1429.peg.

Atrazine degradation
- Biuret + H2O ⇌ Allophanate + Ammonium in the cytosol. biuret amidohydrolase, encoded by SAG0348_RS118245 or WP_000594935.1 or SAG0348_RS112705 or def [WP_001272875.1].
- Biuret + H2O + H+ ⇌ CO2 + Ammonium + Urea in the cytosol. Biuret amidohydrolase, encoded by def [WP_001272875.1] or SAG0348_RS112705 or WP_000594935.1 or SAG0348_RS118245.

C5-branched dibasic acid metabolism
- (3S)-Citryl-CoA ⇌ Acetyl-CoA + H+ + Oxaloacetate in the cytosol. (3S)-citryl-CoA oxaloacetate-lyase (acetyl-CoA-forming), encoded by SAG0348_RS120420 or WP_000134312.1.
- 2-Oxobutanoate + CO2 ⇌ H+ + Methyloxaloacetate in the cytosol. methyloxaloacetate carboxy-lyase (2-oxobutanoate-forming), encoded by WP_000348826.1 or SAG0348_RS118290.

Steroid metabolism
- 25(S)-trihydroxycoprostanoyl-CoA + NAD+ ⇌ 3a,7a-Dihydroxy-5b-24-oxocholestanoyl-CoA + H+ + NADH in the cytosol. 3alpha,7alpha,24-trihydroxy-5beta-cholestanoyl-CoA oxidoreductase (NAD), encoded by SAG0348_RS113590.

tRNA Charging
- L-Glutamyl-tRNA(Glu) + H+ + NADPH → L-Glutamate 1-semialdehyde + NADP+ + tRNA (Glu) in the cytosol. glutamyl-tRNA reductase (EC 1.2.1.70), no gene assigned.
- ATP + L-glutamate + tRNA (Glu) → AMP + L-Glutamyl-tRNA(Glu) + Diphosphate in the cytosol. Glutamyl-tRNA synthetase (EC 6.1.1.17), encoded by SAG0348_RS120210.

Sphingolipid metabolism
- H2O + sphingomyelin betaine → choline phosphate(1-) + N-acylsphingosine + H+ in the cytosol. Sphingomyelin Phosphodiesterase (EC 3.1.4.12), encoded by SAG0348_RS112525 or WP_000033928.1.

Bile acid synthesis
- 3a,7a-Dihydroxy-5b-24-oxocholestanoyl-CoA + CoA → chenodeoxycholoyl coenzyme a + Propanoyl-CoA in the cytosol. Propanoyl Coenzyme A C-Acyltransferase cytosolic, encoded by WP_000136503.1.
- NAD+ + 5beta-cholestane-3alpha,7alpha,26-triol ⇌ H+ + NADH + 3alpha,7alpha-dihydroxy-5beta-cholestan-26-al in the cytosol. Alcohol Dehydrogenase Bile Acid Biosynthesis, encoded by QOR44_RS07990 [WP_001200719.1] or SAG0348_RS114785 or SAG0348_RS114780.

Biosynthesis of siderophore group nonribosomal peptides
- H2O + Isochorismate → 2,3-Dihydro-2,3-dihydroxybenzoate + Pyruvate in the cytosol. isochorismatase (EC 3.3.2.1), encoded by WP_000128173.1 or SAG0348_RS113655 or WP_000158740.1.

Lipopolysaccharide biosynthesis
- CTP + 3-Deoxy-D-manno-2-octulosonate → CMP-3-deoxy-D-manno-octulosonate + Diphosphate in the cytosol. 3-deoxy-manno-octulosonate cytidylyltransferase (EC 2.7.7.38), encoded by WP_000664683.1 or SAG0348_RS112655.
- dTDP-4-dehydro-6-deoxy-L-mannose(2-) + H+ + NADPH ⇌ dTDP-L-rhamnose + NADP+ in the cytosol. dTDP-4-dehydrorhamnose reductase, reversible (EC 1.1.1.133), encoded by SAG0348_RS117785 or SAG0348_RS117785.

Histone phosphorylation
- Protein serine ⇌ [Protein]-D-serine in the cytosol. [Protein]-L-serine epimerase, encoded by SAG0348_RS113930 or WP_000378349.1.
- ATP + Protein histidine → ADP + H+ + Protein N-pros-phosphohistidine in the cytosol. ATP:protein-L-histidine N(pi)-phosphotransferase, encoded by WP_000047534.1 or SAG0348_RS119105.

Limonene and pinene degradation
- cis-2-Methyl-5-isopropylhexa-2,5-dienal + H2O + NAD+ ⇌ cis-2-Methyl-5-isopropylhexa-2,5-dienoic acid + 2 H+ + NADH in the cytosol. cis-2-Methyl-5-isopropylhexa-2,5-dienal dehydrogenase, encoded by SAG0348_RS111815 or WP_000542450.1.
- H2O + NAD+ + trans-2-Methyl-5-isopropylhexa-2,5-dienal ⇌ 2 H+ + NADH + trans-2-Methyl-5-isopropylhexa-2,5-dienoic acid in the cytosol. trans-2-Methyl-5-isopropylhexa-2,5-dienal dehydrogenase, encoded by SAG0348_RS111815 or WP_000542450.1.

Primary amine metabolism
- H2O + N-Methyl-2-oxoglutaramate ⇌ 2-Oxoglutarate + methylammonium in the cytosol. N-Methyl-2-oxoglutaramate methylamidohydrolase, encoded by WP_000824615.1 or WP_000231326.1 or WP_000392202.1.

Citric acid cycle
- ITP(3-) + Oxaloacetate → CO2 + IDP(3-) + Phosphoenolpyruvate in the cytosol. ITP oxaloacetate carboxy lyase adding ITP phosphoenolpyruvate forming, irreversible, encoded by SAG0348_RS111760 or WP_000595814.1.

Unassigned
- H+ + Oxaloacetate → CO2 + Pyruvate in the cytosol. Oxaloacetate Decarboxylase (EC 1.1.1.38, 1.1.1.40, 4.1.1.-, 4.1.1.3), encoded by SAG0348_RS118290 or WP_000348826.1.
- ATP + D-glycerate → 3-Phospho-D-glycerate + ADP + H+ in the cytosol. ATP:(R)-Glycerate 3-Phosphotransferase Ec:2.7.1.31, encoded by WP_000869913.1 or SAG0348_RS0110670 or SAG0348_RS116255 or SAG0348_RS111915.

Cyanoamino acid metabolism
- (Z)-Phenylacetaldehyde oxime ⇌ Benzyl cyanide + H2O in the cytosol. (Z)-phenylacetaldehyde-oxime hydro-lyase, encoded by WP_000625938.1 or WP_000369171.1 or SAG0348_RS113535.

Oxidative phosphorylation
- H2O + Diphosphate → H+ + 2 phosphate in the cytosol. Inorganic Diphosphatase (EC 3.6.1.1), encoded by QOR44_RS06870 [WP_000036019.1] or SAG0348_RS117920.

Lipoate metabolism
- ATP + Lipoate ⇌ lipoyl-AMP(1-) + Diphosphate in the cytosol. RE1944 (EC 2.3.1.65), encoded by SAG0348_RS116765 or SAG0348_RS111795.

Selenoamino acid metabolism
- H2O + Se-Adenosylselenohomocysteine → Adenosine + Selenohomocysteine in the cytosol. Se-Adenosylselenohomocysteine Hydrolase (EC 3.3.1.1), encoded by WP_000128173.1 or SAG0348_RS113655 or WP_000158740.1.
- ATP + H+ + selenate → Adenylylselenate + Diphosphate in the cytosol. Selenate Adenylyltransferase (EC 2.7.7.4), encoded by neuA [WP_000802354.1].

ROS detoxification
- 2 H+ + 2 superoxide → Hydrogen peroxide + O2 in the cytosol. Superoxide Dismutase (EC 1.15.1.1), encoded by SAG0348_RS116230.
- Hydrogen peroxide + Reduced thioredoxin → 2 H2O + Oxidized thioredoxin in the cytosol. hydrogen peroxide reductase (thioredoxin) (EC 1.11.1.7), encoded by SAG0348_RS113405.

Taurine and hypotaurine metabolism
- H2O + Hypotaurine + NAD+ ⇌ H+ + NADH + Taurine in the cytosol. Hypotaurine:NAD+ Oxidoreductase, encoded by WP_000043884.1.
- L-arginine + Taurine ⇌ Ornithine + Taurocyamine in the cytosol. L-arginine:taurine amidinotransferase, encoded by SAG0348_RS112875 or SAG0348_RS118715 or SAG0348_RS113240 or fsa [WP_000873297.1].

Others
- ATP + Dephospho-CoA + H+ ⇌ Adenine + 2-(5-triphosphoribosyl)-3-dephospho-CoA in the cytosol. triphosphoribosyl-dephospho-CoA synthase, encoded by QOR44_RS02145 [WP_000156042.1] or SAG0348_RS118085 or SAG0348_RS114000 or upp [WP_000514490.1].
- H2O + Peptide-L-methionine + Oxidized thioredoxin ⇌ Peptide-L-methionine (R)-S-oxide + Reduced thioredoxin in the cytosol. Peptide-methionine thioredoxin-disulfide S-oxidoreductase, encoded by SAG0348_RS116870.

CoA catabolism
- N-[(R)-pantothenoyl]-L-cysteinate + ATP ⇌ N-((R)-4-Phosphopantothenoyl)-L-cysteine + ADP + H+ in the cytosol. ATP:Pantothenate 4-Phosphotransferase (EC 2.7.1.33), encoded by SAG0348_RS116960.